Vitamins and Cofactor Biosynthesis in an organism or community that the file does not name
Subsystem of SRR9275157.asm1 (Gibbons-Lab/2021_microbiome_course_data), a genome-scale metabolic model of an organism or community that the file does not name. It holds 6 reactions and 4 genes.
The model file names no subsystems; reactions are grouped by the subsystem or pathway that their identifiers have in BiGG, VMH, KEGG or MetaCyc, so a group may be only a fragment of its pathway.

1. Adenosylcobinamide-phosphate synthase (ADCPS1), EC 6.3.1.10
   Adenosyl-cobyric acid + 1-Aminopropan-2-ol + ATP -> Adenosyl cobinamide + ADP + H+ + Phosphate  (cytosol)
   Genes: k141_139_14 or (k141_139_14 and k141_168_54)

2. Adenosylcobinamide-phosphate synthase (ADCPS2), EC 6.3.1.10
   Adenosyl-cobyric acid + D-1-Aminopropan-2-ol O-phosphate + ATP -> Adenosyl cobinamide phosphate + ADP + H+ + Phosphate  (cytosol)
   Genes: k141_139_14 or (k141_139_14 and k141_168_54)

3. Hydroxymethylpyrimidine kinase (CTP) (HMPK2)
   4-Amino-5-hydroxymethyl-2-methylpyrimidine + CTP -> 4-Amino-2-methyl-5-phosphomethylpyrimidine + CDP + H+  (cytosol)
   Genes: k141_185_78

4. Hydroxymethylpyrimidine kinase (UTP) (HMPK3)
   4-Amino-5-hydroxymethyl-2-methylpyrimidine + UTP -> 4-Amino-2-methyl-5-phosphomethylpyrimidine + H+ + UDP  (cytosol)
   Genes: k141_185_78

5. Hydroxymethylpyrimidine kinase (GTP) (HMPK4)
   4-Amino-5-hydroxymethyl-2-methylpyrimidine + GTP -> 4-Amino-2-methyl-5-phosphomethylpyrimidine + GDP + H+  (cytosol)
   Genes: k141_185_78

6. Phosphopantothenate-cysteine ligase (PPNCL), EC 6.3.2.5
   D-4'-Phosphopantothenate + CTP + L-Cysteine -> N-((R)-4-Phosphopantothenoyl)-L-cysteine + CDP + H+ + Phosphate  (cytosol)
   Genes: k141_188_8

Genes: k141_139_14, k141_168_54, k141_185_78, k141_188_8